KBase model GCF_000012825.1, a genome-scale metabolic model of Phocaeicola vulgatus ATCC 8482: subsystems with one or two reactions
The model file names no subsystems; reactions are grouped by the subsystem or pathway that their identifiers have in BiGG, VMH, KEGG or MetaCyc, so a group may be only a fragment of its pathway.

Cysteine Metabolism
1. Sulfate adenyltransferase (rxn09240_c0)
   H2O + ATP + GTP + Sulfate ⇌ Phosphate + PPi + GDP + H+ + APS  (cytosol)
   Genes: cysN and cysD
2. O3-acetyl-L-serine:thiosulfate 2-amino-2-carboxyethyltransferase (reducing, L-cysteine-forming) (rxn05733_c0), EC 2.5.1.47, 2.5.1.49
   H2S2O3 + O-Acetyl-L-serine + trdrd → Acetate + H+ + Sulfite + L-Cysteine + trdox  (cytosol)
   Genes: cysK

S-adenosyl-L-methionine cycle I
1. S-ribosylhomocysteine lyase (rxn05958_c0), EC 4.4.1.21
   S-Ribosylhomocysteine → Homocysteine + 4-5-dihydroxy-2-3-pentanedione  (cytosol)
   Genes: BVU_RS04535

superpathway of (Kdo)2-lipid A biosynthesis
1. D-arabinose-5-phosphate aldose-ketose-isomerase (rxn01117_c0), EC 5.3.1.13
   D-Arabinose5-phosphate ⇌ D-Ribulose5-phosphate  (cytosol)
   Genes: BVU_RS06425

Taurine and hypotaurine metabolism
1. ATP:acetate phosphotransferase (rxn00225_c0), EC 2.7.2.1, 2.7.2.15
   ATP + Acetate ⇌ ADP + Acetylphosphate  (cytosol)
   Genes: BVU_RS02675
2. acetyl-CoA:phosphate acetyltransferase (rxn00173_c0), EC 2.3.1.8
   Phosphate + Acetyl-CoA ⇌ CoA + Acetylphosphate  (cytosol)
   Genes: pta

Transport, Vacuolar
1. H2Ot5 (rxn05319_c0)
   H2O [cytosol] → H2O [extracellular space]

Purine and Pyrimidine Biosynthesis
1. dihydroorotic acid (menaquinone-8) (rxn08336_c0), EC 1.3.3.1
   S-Dihydroorotate + Menaquinone 8 → Orotate + Menaquinol 8  (cytosol)
   Genes: BVU_RS16640 and BVU_RS16635

poly(ribitol phosphate) wall teichoic acid biosynthesis I (B. subtilis)
1. UDP-N-acetyl-D-mannosamine:N-acetyl-beta-D-glucosaminyldiphosphoundecaprenol beta-1,4-N-acetylmannosaminyltransferase (rxn03852_c0), EC 2.4.1.187
   UDP-N-acetyl-D-mannosamine + Undecaprenyl diphospho N-acetyl-glucosamine ⇌ UDP + N-Acetyl-beta-D-mannosaminyl-1,4-N-acetyl-D- glucosaminyldiphosphoundecaprenol  (cytosol)
   Genes: BVU_RS19670 and BVU_RS17290

Phosphonate and phosphinate metabolism
1. (2-Aminoethyl)phosphonate:pyruvate aminotransferase (rxn02900_c0), EC 2.6.1.37
   Pyruvate + Ciliatine ⇌ L-Alanine + Phosphonoacetaldehyde  (cytosol)
   Genes: BVU_RS15155
2. 2-Phosphonoacetaldehyde phosphonohydrolase (rxn00537_c0), EC 3.11.1.1
   H2O + Phosphonoacetaldehyde → Phosphate + H+ + Acetaldehyde  (cytosol)
   Genes: phnX

Carbon fixation in photosynthetic organisms
1. Sedoheptulose 1,7-bisphosphate D-glyceraldehyde-3-phosphate-lyase (rxn01334_c0), EC 4.1.2.-, 4.1.2.13
   Sedoheptulose 1,7-bisphosphate ⇌ Glycerone-phosphate + D-Erythrose4-phosphate  (cytosol)
   Genes: BVU_RS08495 or (BVU_RS17660 and BVU_RS09595)
2. D-Fructose 6-phosphate:D-glyceraldehyde-3-phosphate glycolaldehyde transferase (rxn00785_c0), EC 2.2.1.1
   D-fructose-6-phosphate + Glyceraldehyde3-phosphate ⇌ D-Xylulose5-phosphate + D-Erythrose4-phosphate  (cytosol)
   Genes: BVU_RS11660 or BVU_RS01830 or BVU_RS01835

Peptidoglycan Metabolism
1. Undecaprenyl-diphospho-N-acetylmuramoyl-(N-acetylglucosamine)- (rxn03406_c0), EC 6.3.1.2
   ATP + NH3 + Undecaprenyl-diphospho-N-acetylmuramoyl-(N-acetylglucosamine)-L-alanyl-D-glutamyl-L-lysyl-D-alanyl-D-alanine → ADP + Phosphate + H+ + Undecaprenyl-diphospho-N-acetylmuramoyl-(N-acetylglucosamine)-L-alanyl-D-glutaminyl-L-lysyl-D-alanyl-D-alanine  (cytosol)
   Genes: BVU_RS17720

Aminobenzoate degradation
1. Acylamide aminohydrolase (rxn03869_c0), EC 3.5.1.4
   H2O + Benzamide → NH3 + Benzoate  (cytosol)
   Genes: BVU_RS11435 and BVU_RS16225
2. 4-Nitrophenyl phosphate phosphohydrolase (rxn02166_c0), EC 3.1.3.1, 3.1.3.2, 3.1.3.41
   H2O + 4-Nitrophenyl phosphate → Phosphate + PNP  (cytosol)
   Genes: BVU_RS07560 and BVU_RS12925

1,3-propanediol biosynthesis (engineered)
1. D-glucose transport in via proton symport (rxn05573_c0)
   D-Glucose [extracellular space] + H+ [extracellular space] ⇌ D-Glucose [cytosol] + H+ [cytosol]
   Genes: BVU_RS13120

superoxide radicals degradation
1. Superoxide:superoxide oxidoreductase (rxn00206_c0), EC 1.15.1.1
   2 H+ + 2 O2- → O2 + H2O2  (cytosol)
   Genes: BVU_RS17765

superpathway of chorismate metabolism
1. GTP 7,8-8,9-dihydrolase (rxn00299_c0), EC 3.5.4.16
   H2O + GTP → Formate + H+ + 7,8-Dihydroneopterin 3'-triphosphate  (cytosol)
   Genes: folE
2. 1,4-dihydroxy-2-naphthoate octaprenyltransferase (rxn08333_c0), EC 2.5.1.74
   1-4-Dihydroxy-2-naphthoate + Farnesylfarnesylgeraniol → CO2 + PPi + 2-Demethylmenaquinol 8  (cytosol)

choline-O-sulfate degradation
1. Choline sulfate sulfohydrolase (rxn00756_c0), EC 3.1.6.6
   H2O + Choline sulfate → Sulfate + H+ + Choline  (cytosol)
   Genes: BVU_RS05290 and BVU_RS18990

Lysine degradation
1. 6-Amino-2-oxohexanoate cyclation (rxn02916_c0)
   2-Oxo-6-aminocaproate → H2O + H+ + delta1-Piperideine-2-carboxylate  (cytosol)
2. L-Lysine 2,3-aminomutase (rxn00321_c0), EC 5.4.3.2
   L-Lysine ⇌ L-beta-Lysine  (cytosol)
   Genes: BVU_RS13730

Nitrogen metabolism
1. carbonate hydro-lyase (carbon-dioxide-forming) (rxn00102_c0), EC 4.2.1.1
   H+ + H2CO3 ⇌ H2O + CO2  (cytosol)
   Genes: BVU_RS01740

Citric Acid Cycle
1. fumarate reductase (rxn08527_c0), EC 1.3.99.1
   Fumarate + Menaquinol 8 ⇌ Succinate + Menaquinone 8  (cytosol)
   Genes: BVU_RS06270 or (BVU_RS06275 and BVU_RS06270)
2. fumarate reductase (rxn08528_c0), EC 1.3.99.1
   Fumarate + 2-Demethylmenaquinol 8 ⇌ Succinate + 2-Demethylmenaquinone 8  (cytosol)
   Genes: BVU_RS06270 or (BVU_RS06275 and BVU_RS06270)

Oxidoreduction of electron transfer metabolites
1. NADH dehydrogenase (ubiquinone-8 & 3.5 protons) (rxn10122_c0), EC 1.6.5.3
   NADH [cytosol] + 4.5 H+ [cytosol] + Ubiquinone-8 [cytosol] ⇌ NAD [cytosol] + 3.5 H+ [extracellular space] + Ubiquinol-8 [cytosol]
   Genes: BVU_RS08895 and BVU_RS08915 and BVU_RS08920 and nuoH and BVU_RS08900 and BVU_RS08935 and BVU_RS08930 and nuoL and BVU_RS08940 and nuoK

rubber biosynthesis
1. Farnesyl diphosphate:Isopentenyl diphosphate farnesyl cistransferase (rxn03843_c0), EC 2.5.1.-
   Isopentenyldiphosphate + Farnesyldiphosphate → PPi + H+ + trans,trans,cis-Geranylgeranyl diphosphate  (cytosol)
   Genes: BVU_RS04395 and BVU_RS06105

Glutathione metabolism
1. L-cysteinylglycine dipeptidase (rxn00650_c0), EC 3.4.11.1, 3.4.11.2, 3.4.11.23
   H2O + Cys-Gly ⇌ Glycine + L-Cysteine  (cytosol)
   Genes: (map and map) or BVU_RS06440 or (BVU_RS09760 and BVU_RS11935) or BVU_RS00965 or BVU_RS00965
2. glutathione gamma-glutamylaminopeptidase (rxn00350_c0), EC 2.3.2.2, 3.4.19.13
   L-Glutamate + Cys-Gly → H2O + GSH  (cytosol)

heterolactic fermentation
1. rxn11040 (rxn11040_c0), EC 1.1.1.343, 1.1.1.44
   NAD + 6-Phospho-D-gluconate ⇌ NADH + CO2 + D-Ribulose5-phosphate  (cytosol)
   Genes: gnd

ATP biosynthesis
1. F(1)-ATPase (rxn10042_c0), EC 3.6.3.14, 7.1.2.2
   ADP [cytosol] + Phosphate [cytosol] + 4 H+ [extracellular space] ⇌ H2O [cytosol] + ATP [cytosol] + 3 H+ [cytosol]
   Genes: BVU_RS15095 and atpD and BVU_RS15120 and atpA and BVU_RS15130

D-Alanine metabolism
1. alanine racemase (rxn00283_c0), EC 5.1.1.1
   L-Alanine ⇌ D-Alanine  (cytosol)
   Genes: BVU_RS08970
2. D-AlanineD-Alanine ligase (ADP-forming) (rxn00851_c0), EC 6.3.2.4
   ATP + 2 D-Alanine → ADP + Phosphate + H+ + Ala-Ala  (cytosol)

superpathway of methylglyoxal degradation
1. D-lactate dehydrogenase (rxn08783_c0), EC 1.1.-.-, 1.1.2.4, 1.1.5.-
   D-Lactate + Ubiquinone-8 → Pyruvate + Ubiquinol-8  (cytosol)
   Genes: BVU_RS12585

aerobic respiration I (cytochrome c)
1. dihydronicotinamide adenine dinucleotide-coenzyme Q reductase (rxn08975_c0), EC 1.6.5.2, 1.6.5.3, 1.6.5.9
   NADH + H+ + Ubiquinone-8 → NAD + Ubiquinol-8  (cytosol)
   Genes: BVU_RS12200
2. fumarate reductase complex (i.e. FRD, involved in anaerobic respiration, repressed in aerobic respiration) (rxn09272_c0), EC 1.3.5.1, 1.3.99.1
   Succinate + Ubiquinone-8 ⇌ Fumarate + Ubiquinol-8  (cytosol)
   Genes: BVU_RS06270 or (BVU_RS06275 and BVU_RS06270)

enterobacterial common antigen biosynthesis
1. UDP-N-acetyl-D-glucosamine:undecaprenyl-phosphate N-acetyl-D-glucosamine phosphotransferase (rxn08040_c0), EC 2.7.8.33
   UDP-N-acetylglucosamine + Undecaprenylphosphate ⇌ UMP + Undecaprenyl diphospho N-acetyl-glucosamine  (cytosol)
   Genes: BVU_RS03590 and BVU_RS07770 and BVU_RS08795

Benzoate degradation
1. 4-Carboxymuconolactone carboxy-lyase (rxn02483_c0), EC 4.1.1.44
   H+ + 4-Carboxymuconolactone → CO2 + 3-oxoadipate-enol-lactone  (cytosol)
   Genes: BVU_RS11115

beta-Alanine metabolism
1. L-aspartate 1-carboxy-lyase (beta-alanine-forming) (rxn00346_c0), EC 4.1.1.11, 4.1.1.15
   L-Aspartate + H+ → CO2 + beta-Alanine  (cytosol)
   Genes: panD
2. (R)-Pantoate:beta-alanine ligase (AMP-forming) (rxn01791_c0), EC 6.3.2.1
   ATP + beta-Alanine + Pantoate → PPi + AMP + 2 H+ + PAN  (cytosol)
   Genes: panC

long-chain fatty acid activation
1. acyl-coenzyme A ligase (rxn09449_c0), EC 6.2.1.3
   ATP + CoA + ocdca → PPi + AMP + H+ + strcoa  (cytosol)
   Genes: BVU_RS00045 and BVU_RS07510 and BVU_RS15255 and BVU_RS19410 and BVU_RS13680
2. acyl-coenzyme A ligase (rxn05736_c0), EC 6.2.1.3
   ATP + CoA + Myristic acid → PPi + AMP + H+ + Myristoyl-CoA  (cytosol)
   Genes: BVU_RS00045 and BVU_RS07510 and BVU_RS15255 and BVU_RS19410 and BVU_RS13680

Central Metabolism
1. 2-oxoglutarate synthase (rev) (rxn05939_c0), EC 1.2.7.3
   CO2 + H+ + Succinyl-CoA + Reducedferredoxin ⇌ CoA + 2-Oxoglutarate + Oxidizedferredoxin  (cytosol)
   Genes: (BVU_RS11635 and BVU_RS04965 and BVU_RS05000) or BVU_RS11625 or (BVU_RS04995 and BVU_RS04960 and BVU_RS11630) or BVU_RS11640

Carbon fixation pathways in prokaryotes
1. Succinate:(acceptor) oxidoreductase (rxn00288_c0), EC 1.3.99.1
   Fumarate + FADH2 → FAD + Succinate + H+  (cytosol)
   Genes: BVU_RS06275 and BVU_RS06270

Glycerolipid metabolism
1. Glycerol:NAD+ oxidoreductase (rxn00763_c0), EC 1.1.1.-, 1.1.1.1, 1.1.1.21
   NAD + Glycerol ⇌ NADH + H+ + D-Glyceraldehyde  (cytosol)
   Genes: BVU_RS03850

Channel-type facilitator
1. potassium transport out via proton antiport (rxn05596_c0), EC 2.A.37.-.-
   H+ [extracellular space] + K+ [cytosol] ⇌ H+ [cytosol] + K+ [extracellular space]
   Genes: (BVU_RS12285 and BVU_RS18955 and BVU_RS08950) or (BVU_RS12290 and trkA)

Styrene degradation
1. AMID5 (rxn03839_c0), EC 3.5.1.4
   H2O + Acrylamide → NH3 + Acrylate  (cytosol)
   Genes: BVU_RS11435 and BVU_RS16225

trehalose biosynthesis I
1. UDPglucose:D-glucose-6-phosphate 1-alpha-D-glucosyltransferase (rxn00605_c0), EC 2.4.1.15
   UDP-glucose + D-glucose-6-phosphate ⇌ UDP + Trehalose 6-phosphate  (cytosol)
   Genes: BVU_RS16395

Nucleotide Metabolism
1. adenylate kinase (Inorganic triphosphate) (rxn10052_c0)
   AMP + Triphosphate ⇌ ADP + PPi  (cytosol)
   Genes: BVU_RS08550

superpathway of histidine, purine, and pyrimidine biosynthesis
1. (S)-dihydroorotate:quinone oxidoreductase (rxn08335_c0), EC 1.3.3.1, 1.3.5.2
   S-Dihydroorotate + Ubiquinone-8 → Orotate + Ubiquinol-8  (cytosol)
   Genes: BVU_RS16640 and BVU_RS16635

Transport, Outer Membrane Porin
1. Potassium uptake (rxn05206_c0), EC 1.A.1.-.-
   K+ [extracellular space] ⇌ K+ [cytosol]
   Genes: BVU_RS16165 and BVU_RS10105

Tryptophan metabolism
1. Indole-3-acetamide amidohydrolase (rxn02222_c0), EC 3.5.1.4
   H2O + Indole-3-acetamide → NH3 + Indoleacetate  (cytosol)
   Genes: BVU_RS11435 and BVU_RS16225

sedoheptulose bisphosphate bypass
1. ATP:Sedoheptulose 7-phosphate 1-phosphotransferase (rxn01343_c0), EC 2.7.1.11
   ATP + Sedoheptulose7-phosphate ⇌ ADP + H+ + Sedoheptulose 1,7-bisphosphate  (cytosol)
   Genes: pfkA and pfkA and pfkA and BVU_RS05270

superpathway of purine nucleotides de novo biosynthesis II
1. glycinamide ribonucleotide transformylase (rxn04783_c0), EC 2.1.2.-
   ATP + Formate + GAR → ADP + Phosphate + H+ + N-Formyl-GAR  (cytosol)
   Genes: purT

pentose phosphate pathway (oxidative branch) I
1. D-glucose-6-phosphate:NADP+ 1-oxidoreductase (rxn00604_c0), EC 1.1.1.363, 1.1.1.49
   NADP + D-glucose-6-phosphate ⇌ NADPH + H+ + 6-phospho-D-glucono-1-5-lactone  (cytosol)
   Genes: zwf

Fatty acid activation
1. fatty-acid--CoA ligase (octadecenoate) (rxn09448_c0)
   ATP + CoA + octadecenoate → PPi + AMP + Octadecenoyl-CoA  (cytosol)
   Genes: BVU_RS00045 and BVU_RS07510 and BVU_RS15255 and BVU_RS19410 and BVU_RS13680

L-lysine biosynthesis I
1. L-Aspartate-4-semialdehyde hydro-lyase (adding pyruvate and cyclizing) (rxn01644_c0), EC 4.2.1.52
   Pyruvate + L-Aspartate4-semialdehyde → 2 H2O + H+ + Dihydrodipicolinate  (cytosol)

Fatty acid synthesis
1. Fatty acid biosynthesis (n-C18:0) (rxn10954_c0)
   16 NADPH + 15 H+ + Acetoacetyl-ACP + 7 Malonyl-acyl-carrierprotein- → 8 H2O + 16 NADP + 7 CO2 + 7 ACP + Octadecanoyl-ACP  (cytosol)

Teichoic acid biosynthesis
1. trans-hexaprenyltranstransferase (rxn03891_c0), EC 2.5.1.-, 2.5.1.30
   Isopentenyldiphosphate + all-trans-Hexaprenyl diphosphate → PPi + H+ + all-trans-Heptaprenyl diphosphate  (cytosol)

Lipids
1. b-ketoacyl synthetase (n-C14:0) (rxn05744_c0)
   12 NADPH + Acetyl-CoA + 17 H+ + 6 Malonyl-CoA → 5 H2O + 12 NADP + 7 CoA + 6 CO2 + Myristic acid  (cytosol)

Valine, leucine, and isoleucine metabolism
1. 3-isopropylmalate dehydrogenase (rxn13022_c0)
   NAD + 2-Isopropylmalate → NADH + CO2 + 4MOP  (cytosol)

trehalose degradation III
1. trehalose 6-phosphate:phosphate b-D-glucosyltransferase (rxn04020_c0), EC 2.4.1.216
   D-glucose-6-phosphate + beta-D-Glucose 1-phosphate → Phosphate + Trehalose 6-phosphate  (cytosol)

Lipid A-core biosynthesis (E. coli K-12)
1. heptosyltransferase I (LPS core synthesis) (rxn08710_c0), EC 2.4.-.-
   3 H+ + kdo2-lipid a + ADP-L-glycero-D-manno-heptose → ADP + heptosyl-kdo2-lipidA  (cytosol)
2. heptosyltransferase II (LPS core synthesis) (rxn08711_c0), EC 2.-.-.-
   ADP-L-glycero-D-manno-heptose + heptosyl-kdo2-lipidA → ADP + heptosyl-heptosyl-kdo2-lipidA  (cytosol)

L-isoleucine degradation I
1. (S)-3-methyl-2-oxopentanoate:NAD+ 2-oxidoreductase (CoA-methylbutanoylating) (rxn02269_c0), EC 1.2.1.-, 1.2.1.25
   NAD + CoA + 3MOP → NADH + CO2 + 2-Methylbutyryl-CoA  (cytosol)

L-leucine degradation I
1. 4-methyl-2-oxopentanoate:NAD+ oxidoreductase (CoA-mehtylpropanoylating) (rxn01207_c0), EC 1.2.1.25
   NAD + CoA + 4MOP → NADH + CO2 + Isovaleryl-CoA  (cytosol)